A KEGG organism pathway
Organism: Aeromonas salmonicida O23A (Prokaryotes > Bacteria > other Gammaproteobacteria > Aeromonas)
Derived from the reference map by orthology, which does not show that the pathway is active here.

[Reaction sequence 1 (genes listed for only part of it)]
(1) Pyruvate => (R)-2-Methylmalate. Reaction R07399. No gene is listed for this step.
(2) (R)-2-Methylmalate <=> 2-Methylmaleate. (R)-2-Methylmalate <=> 2-Methylmaleate + H2O (R03896, EC 4.2.1.35). Catalysed by 3-isopropylmalate/(R)-2-methylmalate dehydratase large subunit: O23A_p2785; 3-isopropylmalate/(R)-2-methylmalate dehydratase small subunit: O23A_p2786.
(3) 2-Methylmaleate <=> D-erythro-3-Methylmalate. 2-Methylmaleate + H2O <=> D-erythro-3-Methylmalate (R03898, EC 4.2.1.35). Catalysed by 3-isopropylmalate/(R)-2-methylmalate dehydratase large subunit: O23A_p2785; 3-isopropylmalate/(R)-2-methylmalate dehydratase small subunit: O23A_p2786.
(4) D-erythro-3-Methylmalate <=> 2-Oxobutanoate. 2-Oxobutanoate + CO2 + NADH + H+ <=> D-erythro-3-Methylmalate + NAD+ (R00994, EC 1.1.1.85). Catalysed by 3-isopropylmalate dehydrogenase: O23A_p2784.

[Further reactions]
- Pyruvate => (S)-2-Acetolactate. (S)-2-Acetolactate + CO2 <=> 2 Pyruvate (R00226, EC 2.2.1.6). Catalysed by acetolactate synthase I/II/III large subunit: O23A_p2496, O23A_p2777, O23A_p3812; acetolactate synthase I/III small subunit: O23A_p2776; acetolactate synthase II small subunit: O23A_p3813.
- (S)-2-Acetolactate => (R)-Acetoin. (S)-2-Acetolactate <=> (R)-Acetoin + CO2 (R02948, EC 4.1.1.5). Catalysed by acetolactate decarboxylase: O23A_p2497.
- Itaconate <=> Itaconyl-CoA. ATP + Itaconate + CoA <=> ADP + Orthophosphate + Itaconyl-CoA (R02404, EC 6.2.1.5). Catalysed by succinyl-CoA synthetase alpha subunit: O23A_p1639; succinyl-CoA synthetase beta subunit: O23A_p1640.

The pathway described above: C5-Branched dibasic acid metabolism - Aeromonas salmonicida O23A
KEGG pathway aeo00660
Class: Metabolism > Carbohydrate metabolism
